One carbon pool by folate in Lactobacillus sp. UBA5804
Subsystem of Lactobacillus sp. UBA5804 (Tjmoutinho/Lactobacillus), a genome-scale metabolic model of Lactobacillus sp. UBA5804. It holds 6 reactions and 3 genes.
The model file names no subsystems; reactions are grouped by the subsystem or pathway that their identifiers have in BiGG, VMH, KEGG or MetaCyc, so a group may be only a fragment of its pathway.

1. 5-Formyltetrahydrofolate cyclo-ligase (ADP-forming) (rxn01653_c), EC 6.3.3.2
   ATP + 5-Formyltetrahydrofolate => ADP + Phosphate + 5-10-Methenyltetrahydrofolate  (cytosol)
   Genes: 1946728_._3_._peg_._404

2. 5,10-Methenyltetrahydrofolate 5-hydrolase(decyclizing) (rxn01211_c), EC 3.5.4.9
   H2O + 5-10-Methenyltetrahydrofolate <=> H+ + 10-Formyltetrahydrofolate  (cytosol)
   Genes: 1946728_._3_._peg_._1033

3. Formate:tetrahydrofolate ligase (ADP-forming) (rxn00690_c), EC 6.3.4.3
   ATP + Formate + Tetrahydrofolate <=> ADP + Phosphate + 10-Formyltetrahydrofolate  (cytosol)
   Genes: 1946728_._3_._peg_._1033

4. 5,6,7,8-Tetrahydrofolate:NADP+ oxidoreductase (rxn00686_c), EC 1.5.1.3
   NADP + Tetrahydrofolate <=> NADPH + H+ + Dihydrofolate  (cytosol)
   Genes: 1946728_._3_._peg_._159

5. Dihydrofolate:NADP+ oxidoreductase (rxn01602_c), EC 1.5.1.3
   NADP + Dihydrofolate <=> NADPH + H+ + Folate  (cytosol)
   Genes: 1946728_._3_._peg_._159

6. 5-methyltetrahydrofolate:NADP+ oxidoreductase (rxn00910_c), EC 1.5.1.20
   NADPH + H+ + 5-10-Methylenetetrahydrofolate => NADP + 5-Methyltetrahydrofolate  (cytosol)

Genes: 1946728_._3_._peg_._1033, 1946728_._3_._peg_._404, 1946728_._3_._peg_._159